Generated by homology with MetaCyc database (JunGeng/Microbiota-D3): coenzyme A biosynthesis I (prokaryotic)
Organism: Eshraghiella crossota DSM 2876
3 reactions and 2 genes.

- (R)-4'-phosphopantothenate + CTP + L-cysteine -> CMP + diphosphate + H+ + (R)-4'-phosphopantothenoyl-L-cysteine in the system. phosphopantothenoylcysteine synthetase (EC 6.3.2.5), encoded by coaBC.
- H+ + (R)-4'-phosphopantothenoyl-L-cysteine -> CO2 + 4'-phosphopantetheine in the system. phosphopantothenoylcysteine decarboxylase;4'-phosphopantothenoylcysteine decarboxylase (EC 4.1.1.36), encoded by coaBC.
- ATP + 4'-phosphopantetheine + H+ -> 3'-dephospho-CoA + diphosphate in the system. 4'-phosphopantetheine adenylyltransferase;pantetheine-phosphate adenylyltransferase;4'-phosphopantotheine adenylyltransferase (EC 2.7.7.3), encoded by WP_005600885.1.